Sulfur metabolism in Mycoplasmoides pneumoniae M2592
Subsystem of 1280940.3 (emmamglass/PATHGENN), a genome-scale metabolic model of Mycoplasmoides pneumoniae M2592. It holds 3 reactions and 2 genes.
The model file names no subsystems; reactions are grouped by the subsystem or pathway that their identifiers have in BiGG, VMH, KEGG or MetaCyc, so a group may be only a fragment of its pathway.
Identifiers like mpn:MPN549 are KEGG genes, often of other species, which seem to stand in for this genome's matching genes.

reaction | equation | compartment | EC | gene rule | PMID
3'-Phospho-5'-Adenylyl Sulfate 3'-Phosphohydrolase | H2O + 3-phosphoadenylylsulfate -> Phosphate + APS | cytosol | 3.1.3.7 | mpn:MPN549 or mpn:MPN140 | -
Amp,Sulfite:Glutathione-Disulfide Oxidoreductase (Adenosine-5'-Phosphosulfate-Forming), Mitochondria | AMP + H+ + Sulfite + Oxidized glutathione -> 2 GSH + APS | cytosol | 1.8.4.9 | - | -
Amp,Sulfite:Acceptor Oxidoreductase (Adenosine-5'-Phosphosulfate-Forming) | FAD + AMP + H+ + Sulfite -> APS + FADH2 | cytosol | 1.8.99.2 | - | -